One subsystem of AGORA2 Cutibacterium acnes HL083PA1, a genome-scale metabolic model of Cutibacterium acnes HL083PA1, version 2.01: 10 reactions and 20 genes.

- 3,4-Dihydroxymandelaldehyde + proton + Nicotinamide adenine dinucleotide - reduced <=> 3,4-Dihydroxyphenylethyleneglycol + Nicotinamide adenine dinucleotide in the cytosol. 3, 4-Dihydroxyphenylethyleneglycol:NAD+ Oxidoreductase (EC 1.1.1.1), encoded by HMPREF9585_RS01505 or WP_002520084.1 or WP_002515577.1 or HMPREF9585_RS10030 or HMPREF9585_RS05550 or HMPREF9585_RS04385.
- 2-Hydroxyhepta-2-4-dienedioate <=> 2-Oxohept-3-ene-1,7-dioate in the cytosol. 2-hydroxyhepta-2,4-diene-1,7-dioate isomerase (EC 4.1.1.68), encoded by WP_002516499.1.
- L-Arogenate + Nicotinamide adenine dinucleotide <=> Carbon dioxide + Nicotinamide adenine dinucleotide - reduced + L-tyrosine in the cytosol. Arogenate dehydrogenase (NAD+) (EC 1.3.1.43), encoded by 765087.3.2240_22.peg or 765087.3.2241_22.peg.
- L-Arogenate + Nicotinamide adenine dinucleotide phosphate <=> Carbon dioxide + Nicotinamide adenine dinucleotide phosphate - reduced + L-tyrosine in the cytosol. Arogenate dehydrogenase (NADP+) (EC 1.3.1.78), encoded by HMPREF9585_RS00850 or HMPREF9585_RS00845.
- 2-Oxoglutarate + L-tyrosine <=> 3-(4-hydroxyphenyl)pyruvate + L-glutamate in the cytosol. Tyrosine Transaminase (EC 2.6.1.1, 2.6.1.5, 2.6.1.57, 2.6.1.9), encoded by 765087.3.1889_21.peg or 765087.3.1890_21.peg or 765087.3.2183_20.peg or 765087.3.261_17.peg.
- 2 3-(4-hydroxyphenyl)pyruvate + O2 => 2 4-hydroxyphenylacetate + 2 Carbon dioxide in the cytosol. 4-Hydroxyphenylpyruvate:oxygen oxidoreductase (decarboxylating), encoded by WP_002516994.1.
- Maleylpyruvate <=> 3-Fumarylpyruvate in the cytosol. 3-Maleylpyruvate cis-trans-isomerase, encoded by WP_002524421.1.
- Nicotinamide adenine dinucleotide phosphate + Prephenate => 3-(4-hydroxyphenyl)pyruvate + Carbon dioxide + Nicotinamide adenine dinucleotide phosphate - reduced in the cytosol. PrephenateNADP+ oxidoreductase(decarboxylating) (EC 1.3.1.13), encoded by WP_075261134.1.
- ATP + proton + Protein tyrosine <=> Protein Tyrosine Phosphate + ADP in the cytosol. ATP:[protein]-L-tyrosine O-phosphotransferase (receptor-type), encoded by WP_002515030.1.
- S-Adenosyl-L-methionine + Tyramine => N-methyltyraminium + S-Adenosyl-L-homocysteine + proton in the cytosol. Catechol O-Methyltransferase (EC 2.1.1.6), encoded by HMPREF9585_RS06070.

Genes: HMPREF9585_RS01505, WP_002520084.1, WP_002515577.1, HMPREF9585_RS10030, HMPREF9585_RS05550, HMPREF9585_RS04385, WP_002516994.1, WP_002516499.1, 765087.3.2240_22.peg, 765087.3.2241_22.peg, HMPREF9585_RS00850, HMPREF9585_RS00845, WP_002524421.1, WP_075261134.1, WP_002515030.1, HMPREF9585_RS06070, 765087.3.1889_21.peg, 765087.3.1890_21.peg, 765087.3.2183_20.peg, 765087.3.261_17.peg

Subsystem: Tyrosine metabolism